A KEGG organism pathway
Organism: Vigna radiata (mung bean) (Eukaryotes > Plants > Eudicots > Pea family) (part 11 of 13)
Genes are placed on KEGG's reference pathway by orthology. The organism may not use every step.

[Further reactions]
UDP-L-arabinose <=> UDP-L-arabinofuranose (R09009, EC 5.4.99.30). Catalysed by reversibly glycosylated polypeptide / UDP-arabinopyranose mutase: 106753415, 106755894, 106758604, 106779290.
Arabinan <=> L-Arabinose. Arabinan + H2O <=> Arabinan + L-Arabinose (R01762, EC 3.2.1.55). Catalysed by alpha-L-arabinofuranosidase: 106753712, 106753718, 106753719, 106753767, 106753932.
UDP-D-galacturonate <=> Pectin. n UDP-D-galacturonate <=> n UDP + Pectin (R05191, EC 2.4.1.43). Catalysed by alpha-1,4-galacturonosyltransferase: 106753013, 106755768, 106756646, 106757658, 106759513, 106761984, 106764130, 106765707, 106768700, 106772611, 106772762, 106773815, 106776040, 106778735, 106779377, 106779606.
Lactose <=> alpha-D-Glucose + D-Galactose. Lactose + H2O <=> alpha-D-Glucose + D-Galactose (R01678, EC 3.2.1.23). Catalysed by beta-galactosidase: 106779264; beta-galactosidase: 106762651.
UDP-alpha-D-galactose <=> alpha-D-Galactosyl-(1->3)-1D-myo-inositol. UDP-alpha-D-galactose + myo-Inositol <=> UDP + alpha-D-Galactosyl-(1->3)-1D-myo-inositol (R01192, EC 2.4.1.123). Catalysed by inositol 3-alpha-galactosyltransferase: 106757161, 106757271, 106772016.
alpha-D-Galactosyl-(1->3)-1D-myo-inositol <=> Raffinose. alpha-D-Galactosyl-(1->3)-1D-myo-inositol + Sucrose <=> myo-Inositol + Raffinose (R02411, EC 2.4.1.82). Catalysed by raffinose synthase: 106756272, 106757929, 106761957, 106764795, 106769143, 106771257.
Raffinose <=> Sucrose. Raffinose + H2O <=> D-Galactose + Sucrose (R01103, EC 3.2.1.22). Catalysed by alpha-galactosidase: 106759200, 106762471, 106769890.
Raffinose <=> Melibiose. Raffinose + H2O <=> Melibiose + D-Fructose (R02410, EC 3.2.1.26). Catalysed by beta-fructofuranosidase: 106754306, 106754384, 106757421, 106760958, 106762541, 106763119, 106768621, 106773632, 106774325, 106778032; beta-fructofuranosidase: 106756994, 106761731, 106768639, 106769609, 106772410.
Melibiose <=> D-Glucose. Melibiose + H2O <=> D-Galactose + D-Glucose (R01101, EC 3.2.1.22). Catalysed by alpha-galactosidase: 106759200, 106762471, 106769890.
Raffinose <=> Stachyose. alpha-D-Galactosyl-(1->3)-1D-myo-inositol + Raffinose <=> myo-Inositol + Stachyose (R03418, EC 2.4.1.67). Catalysed by stachyose synthetase: 106757206, 106757376.
Stachyose <=> D-Gal alpha 1->6D-Gal alpha 1->6D-Glucose. Stachyose + H2O <=> D-Gal alpha 1->6D-Gal alpha 1->6D-Glucose + D-Fructose (R03635, EC 3.2.1.26). Catalysed by beta-fructofuranosidase: 106754306, 106754384, 106757421, 106760958, 106762541, 106763119, 106768621, 106773632, 106774325, 106778032; beta-fructofuranosidase: 106756994, 106761731, 106768639, 106769609, 106772410.
D-Gal alpha 1->6D-Gal alpha 1->6D-Glucose <=> D-Galactose. D-Gal alpha 1->6D-Gal alpha 1->6D-Glucose + H2O <=> D-Galactose + Melibiose (R05549, EC 3.2.1.22). Catalysed by alpha-galactosidase: 106759200, 106762471, 106769890.
Raffinose <=> Stachyose. Stachyose + H2O <=> Raffinose + D-Galactose (R03634, EC 3.2.1.22). Catalysed by alpha-galactosidase: 106759200, 106762471, 106769890.
1-Alkyl-2-acylglycerol <=> 1-Alkyl-2-acylglycerophosphoethanolamine. CDP-ethanolamine + 1-Alkyl-2-acylglycerol <=> CMP + 1-Alkyl-2-acylglycerophosphoethanolamine (R06364, EC 2.7.8.1). Catalysed by ethanolaminephosphotransferase: 106753646, 106756544.
sn-Glycerol 3-phosphate <=> Glycerol. sn-Glycerol 3-phosphate + H2O <=> Glycerol + Orthophosphate (R00841, EC 3.1.3.21). Catalysed by (DL)-glycerol-3-phosphatase: 106767000, 106767499.
sn-Glycerol 3-phosphate <=> Glycerone phosphate. sn-Glycerol 3-phosphate + NAD+ <=> Glycerone phosphate + NADH + H+ (R00842, EC 1.1.1.8). Catalysed by glycerol-3-phosphate dehydrogenase (NAD+): 106752574, 106753842, 106759925, 106765284, 106770854, 106778395.
sn-Glycerol 3-phosphate <=> Glycerol. ATP + Glycerol <=> ADP + sn-Glycerol 3-phosphate (R00847, EC 2.7.1.30). Catalysed by glycerol kinase: 106772897.
sn-Glycerol 3-phosphate <=> Glycerone phosphate. sn-Glycerol 3-phosphate + FAD <=> Glycerone phosphate + FADH2 (R00848, EC 1.1.5.3). Catalysed by glycerol-3-phosphate dehydrogenase: 106771481, 106772404.
2-Acetyl-1-alkyl-sn-glycero-3-phosphocholine <=> 1-Organyl-2-lyso-sn-glycero-3-phosphocholine. Acetyl-CoA + 1-Organyl-2-lyso-sn-glycero-3-phosphocholine <=> CoA + 2-Acetyl-1-alkyl-sn-glycero-3-phosphocholine (R03437, EC 2.3.1.67). Catalysed by lysophosphatidylcholine acyltransferase / lyso-PAF acetyltransferase: 106762609, 106763145, 106779378; lysophospholipid acyltransferase: 106769119.
1-Organyl-2-lyso-sn-glycero-3-phosphocholine <=> 1-Radyl-2-acyl-sn-glycero-3-phosphocholine. Acyl-CoA + 1-Organyl-2-lyso-sn-glycero-3-phosphocholine <=> CoA + 1-Radyl-2-acyl-sn-glycero-3-phosphocholine (R03438, EC 2.3.1.23). Catalysed by lysophosphatidylcholine acyltransferase / lyso-PAF acetyltransferase: 106762609, 106763145, 106779378.
1-Organyl-2-lyso-sn-glycero-3-phosphocholine <=> 1-Radyl-2-acyl-sn-glycero-3-phosphocholine. 1-Radyl-2-acyl-sn-glycero-3-phosphocholine + H2O <=> 1-Organyl-2-lyso-sn-glycero-3-phosphocholine + Carboxylate (R07387, EC 3.1.1.4). Catalysed by secretory phospholipase A2: 106764316; TAG lipase / steryl ester hydrolase / phospholipase A2 / LPA acyltransferase: 106752571, 106772743.
1,2-Diacyl-sn-glycerol <=> Phosphatidate. ATP + 1,2-Diacyl-sn-glycerol <=> ADP + Phosphatidate (R02240, EC 2.7.1.107). Catalysed by diacylglycerol kinase (ATP): 106754219, 106754497, 106761126, 106768627, 106768670, 106769196, 106772752.
1,2-Diacyl-3-beta-D-galactosyl-sn-glycerol <=> 1,2-Diacyl-sn-glycerol. UDP-alpha-D-galactose + 1,2-Diacyl-sn-glycerol <=> UDP + 1,2-Diacyl-3-beta-D-galactosyl-sn-glycerol (R02691, EC 2.4.1.46). Catalysed by 1,2-diacylglycerol 3-beta-galactosyltransferase: 106762909, 106766883.
1,2-Diacyl-sn-glycerol <=> Triacylglycerol. Phospholipid + 1,2-Diacyl-sn-glycerol <=> Lysophospholipid + Triacylglycerol (R05333, EC 2.3.1.158). Catalysed by phospholipid:diacylglycerol acyltransferase: 106769440, 106774144.
1,2-Diacyl-3-beta-D-galactosyl-sn-glycerol <=> Digalactosyl-diacylglycerol. 1,2-Diacyl-3-beta-D-galactosyl-sn-glycerol + UDP-alpha-D-galactose <=> Digalactosyl-diacylglycerol + UDP (R04469, EC 2.4.1.241). Catalysed by digalactosyldiacylglycerol synthase: 106757670, 106759514.
1,2-Diacyl-3-beta-D-galactosyl-sn-glycerol <=> 1,2-Diacyl-3-O-[beta-D-galactosyl-(1->6)-beta-D-galactosyl]-sn-glycerol. 2 1,2-Diacyl-3-beta-D-galactosyl-sn-glycerol <=> 1,2-Diacyl-3-O-[beta-D-galactosyl-(1->6)-beta-D-galactosyl]-sn-glycerol + 1,2-Diacyl-sn-glycerol (R04472, EC 2.4.1.184). Catalysed by galactolipid galactosyltransferase: 106769336.
(6E)-8-Hydroxygeraniol <=> (6E)-8-Oxogeranial. (6E)-8-Hydroxygeraniol + 2 NADP+ <=> (6E)-8-Oxogeranial + 2 NADPH + 2 H+ (R08499, EC 1.1.1.324). Catalysed by 8-hydroxygeraniol dehydrogenase: 106768996, 106769291, 106769396, 106776861, 106777707, 106777709.
Genistein <=> Biochanin A. S-Adenosyl-L-methionine + Genistein <=> S-Adenosyl-L-homocysteine + Biochanin A (R02931, EC 2.1.1.46, 2.1.1.212). Catalysed by 2,7,4'-trihydroxyisoflavanone 4'-O-methyltransferase / isoflavone 4'-O-methyltransferase: 106780380.
delta-Carotene <=> epsilon-Carotene (R07840, EC 5.5.1.18). Catalysed by lycopene epsilon-cyclase: 106761979.
3-(Methylthio)propanoate <=> 1,2-Dihydroxy-5-(methylthio)pent-1-en-3-one. 1,2-Dihydroxy-5-(methylthio)pent-1-en-3-one + Oxygen <=> 3-(Methylthio)propanoate + Formate + CO (R07363, EC 1.13.11.53). Catalysed by 1,2-dihydroxy-3-keto-5-methylthiopentene dioxygenase: 106769678, 106772032.
Phytic acid <=> 1-Diphosinositol pentakisphosphate. ATP + Phytic acid <=> ADP + 1-Diphosinositol pentakisphosphate (R05799, EC 2.7.4.24). Catalysed by inositol-hexakisphosphate/diphosphoinositol-pentakisphosphate 1-kinase: 106759256, 106774350.
5-PP-InsP5 <=> 1D-myo-Inositol 1,5-bis(diphosphate) 2,3,4,6-tetrakisphosphate. ATP + 5-PP-InsP5 <=> ADP + 1D-myo-Inositol 1,5-bis(diphosphate) 2,3,4,6-tetrakisphosphate (R08964, EC 2.7.4.24). Catalysed by inositol-hexakisphosphate/diphosphoinositol-pentakisphosphate 1-kinase: 106759256, 106774350.
Pelargonidin <=> Pelargonidin 3-O-glucoside + UDP. Pelargonidin + UDP-glucose <=> Pelargonidin 3-O-glucoside + UDP (R06534, EC 2.4.1.115). Catalysed by anthocyanidin 3-O-glucosyltransferase: 106766336.
Lactosylceramide <=> Globotriaosylceramide. H2O + Globotriaosylceramide <=> D-Galactose + Lactosylceramide (R05961, EC 3.2.1.22). Catalysed by alpha-galactosidase: 106759200, 106762471, 106769890.
Globotriaosylceramide <=> Globoside. H2O + Globoside <=> N-Acetyl-D-galactosamine + Globotriaosylceramide (R05963, EC 3.2.1.52). Catalysed by hexosaminidase: 106759380, 106759878, 106760571, 106770777.
Globoside <=> IV4-alpha-Gal-Gb4Cer. UDP-D-galactose + Globoside <=> UDP + IV4-alpha-Gal-Gb4Cer (R11376, EC 2.4.1.228). Catalysed by lactosylceramide 4-alpha-galactosyltransferase: 106770172, 106775580.
NORint <=> NOR2 antigen. UDP-D-galactose + NORint <=> UDP + NOR2 antigen (R11377, EC 2.4.1.228). Catalysed by lactosylceramide 4-alpha-galactosyltransferase: 106770172, 106775580.
GM2 <=> GM1. GM1 + H2O <=> GM2 + D-Galactose (R06010, EC 3.2.1.23). Catalysed by beta-galactosidase: 106762651.
GM3 <=> GM2. GM2 + H2O <=> GM3 + N-Acetyl-D-galactosamine (R06004, EC 3.2.1.52). Catalysed by hexosaminidase: 106759380, 106759878, 106760571, 106770777.
Pectate <=> D-Galacturonate. Pectate + H2O <=> D-Galacturonate + Pectate (R01982, EC 3.2.1.15, 3.2.1.67). Catalysed by polygalacturonase: 106757468, 106758338, 106760539, 106761717, 106766039, 106768182, 106770085, 106773271, 106773272, 106773279, 106773280, 106773281, 106773493, 106778260, 106779396, 106780257; galacturan 1,4-alpha-galacturonidase: 106754480, 106760033, 106760083, 106760560, 106762591, 106766531, 106770456, 106770640, 106770642, 106776774.
Pectate <=> 4-(4-Deoxy-alpha-D-gluc-4-enuronosyl)-D-galacturonate. Pectate <=> 4-(4-Deoxy-alpha-D-gluc-4-enuronosyl)-D-galacturonate + Pectate (R02361, EC 4.2.2.2). Catalysed by pectate lyase: 106753395, 106755392, 106757772, 106758987, 106759524, 106761457, 106762795, 106763338, 106765724, 106766066, 106766081, 106766854, 106767731, 106768712, 106769317, 106769747, 106769806, 106771218, 106771804, 106772070, 106774895, 106775459, 106776290, 106777186, 106777465, 106778745.
Phosphatidylethanolamine <=> Phosphatidate. Phosphatidylethanolamine + H2O <=> Ethanolamine + Phosphatidate (R02051, EC 3.1.4.4). Catalysed by phospholipase D3/4: 106762066.
Phosphatidylethanolamine <=> Phosphatidylserine. Phosphatidylethanolamine + L-Serine <=> Phosphatidylserine + Ethanolamine (R07376, EC 2.7.8.29). Catalysed by phosphatidylserine synthase 2: 106772597.
CDP-diacylglycerol <=> Phosphatidylglycerophosphate. CDP-diacylglycerol + sn-Glycerol 3-phosphate <=> CMP + Phosphatidylglycerophosphate (R01801, EC 2.7.8.5). Catalysed by CDP-diacylglycerol---glycerol-3-phosphate 3-phosphatidyltransferase: 106758707, 106772369, 106778686.
Phosphatidylglycerophosphate <=> Phosphatidylglycerol. Phosphatidylglycerophosphate + H2O <=> Phosphatidylglycerol + Orthophosphate (R02029, EC 3.1.3.27). Catalysed by phosphatidylglycerophosphatase: 106774410, 106776129.
CDP-diacylglycerol + Phosphatidylglycerol <=> Cardiolipin. Phosphatidylglycerol + CDP-diacylglycerol <=> Cardiolipin + CMP (R02030, EC 2.7.8.41). Catalysed by cardiolipin synthase (CMP-forming): 106766905.
D-Glucose 6-phosphate <=> D-Glucose. ATP + D-Glucose <=> ADP + D-Glucose 6-phosphate (R00299, EC 2.7.1.1). Catalysed by hexokinase: 106755003, 106766278, 106768708, 106773066, 106775279, 106776918.
D-Glucose 6-phosphate <=> D-Fructose 6-phosphate (R00771, EC 5.3.1.9). Catalysed by glucose-6-phosphate isomerase: 106762473, 106762818, 106765254, 106774378.
D-Glucose 6-phosphate <=> 1D-myo-Inositol 3-phosphate (R07324, EC 5.5.1.4). Catalysed by myo-inositol-1-phosphate synthase: 106756346, 106756596, 106768641, 106771819.
Lactosylceramide <=> Glucosylceramide. Lactosylceramide + H2O <=> Glucosylceramide + D-Galactose (R03355, EC 3.2.1.23). Catalysed by beta-galactosidase: 106779264; beta-galactosidase: 106762651.
Lactosylceramide sulfate <=> Gangliotriaosylceramide-II3 sulfate. Gangliotriaosylceramide-II3 sulfate + H2O <=> Lactosylceramide sulfate + N-Acetyl-D-galactosamine (R12963, EC 3.2.1.52). Catalysed by hexosaminidase: 106759380, 106759878, 106760571, 106770777.
Glutathione <=> Cys-Gly. Glutathione + H2O <=> Cys-Gly + L-Glutamate (R00494, EC 3.4.19.13). Catalysed by gamma-glutamyltranspeptidase / glutathione hydrolase / leukotriene-C4 hydrolase: 106775372, 106777293.
Cys-Gly <=> Glycine + L-Cysteine. Cys-Gly + H2O <=> L-Cysteine + Glycine (R00899, EC 3.4.11.1, 3.4.11.2). Catalysed by leucyl aminopeptidase: 106757647, 106768926; aminopeptidase N: 106768302.
Glutathione <=> (5-L-Glutamyl)-L-amino acid. Glutathione + L-Amino acid <=> Cys-Gly + (5-L-Glutamyl)-L-amino acid (R01262, EC 2.3.2.2). Catalysed by gamma-glutamyltranspeptidase / glutathione hydrolase / leukotriene-C4 hydrolase: 106775372, 106777293.
(5-L-Glutamyl)-L-amino acid <=> 5-Oxoproline. (5-L-Glutamyl)-L-amino acid <=> 5-Oxoproline + L-Amino acid (R03749, EC 4.3.2.9). Catalysed by gamma-glutamylcyclotransferase, plant: 106760885, 106764169.
Glutathione <=> R-S-Glutathione. RX + Glutathione <=> Halide + R-S-Glutathione (R03522, EC 2.5.1.18). Catalysed by glutathione S-transferase: 106754409, 106754413, 106754512, 106754873, 106755029, 106755030, 106755232, 106755233, 106755235, 106755411, 106755414, 106756910, 106757282, 106757973, 106761010, 106761036, 106761043, 106761422, 106763596, 106764119, 106764656, 106765102, 106765217, 106766752, 106766796, 106767153, 106767398, 106767526, 106769377, 106770898, 106770899, 106771015, 106771038, 106771630, 106771721, 106772518, 106774084, 106774513, 106775403, 106776969, 106777047, 106777244, 106779321, 106779779, 106780206; glutathione dehydrogenase/transferase: 106756718, 106769672.
R-S-Glutathione <=> R-S-Cysteinylglycine. R-S-Glutathione + H2O <=> R-S-Cysteinylglycine + L-Glutamate (R03916, EC 2.3.2.2). Catalysed by gamma-glutamyltranspeptidase / glutathione hydrolase / leukotriene-C4 hydrolase: 106775372, 106777293.
R-S-Cysteinylglycine <=> S-Substituted L-cysteine. R-S-Cysteinylglycine + H2O <=> S-Substituted L-cysteine + Glycine (R04951, EC 3.4.11.1, 3.4.11.2). Catalysed by leucyl aminopeptidase: 106757647, 106768926; aminopeptidase N: 106768302.
Glutathione disulfide <=> Glutathione. 2 Glutathione + NADP+ <=> Glutathione disulfide + NADPH + H+ (R00115, EC 1.8.1.7). Catalysed by glutathione reductase (NADPH): 106770425, 106772498.
Glutathione disulfide <=> Glutathione. Hydrogen peroxide + 2 Glutathione <=> Glutathione disulfide + 2 H2O (R00274, EC 1.11.1.9). Catalysed by glutathione peroxidase: 106756688, 106765185, 106766812, 106768417, 106769193, 106770799, 106776939, 106777931.
Glutathione disulfide <=> Glutathione. 2 Glutathione + ROOH <=> Glutathione disulfide + H2O + ROH (R12578, EC 1.11.1.27). Catalysed by peroxiredoxin 6: 106768028.
Paragloboside <=> IV4Gala-nLc4-Cer. UDP-D-galactose + Paragloboside <=> UDP + IV4Gala-nLc4-Cer (R11375, EC 2.4.1.228). Catalysed by lactosylceramide 4-alpha-galactosyltransferase: 106770172, 106775580.
Dolichyl diphosphate <=> Dolichyl phosphate. Dolichyl diphosphate + H2O <=> Dolichyl phosphate + Orthophosphate (R01004, EC 3.6.1.43). Catalysed by dolichyldiphosphatase: 106759950.
Peptide <=> L-Proline. Peptide + H2O <=> L-Proline + Peptide (R00135, EC 3.4.11.5). Catalysed by proline iminopeptidase: 106775132.
Pyridoxal <=> Pyridoxal phosphate. Pyridoxal phosphate + H2O <=> Pyridoxal + Orthophosphate (R00173, EC 3.1.3.74). Catalysed by pyridoxal phosphate phosphatase PHOSPHO2: 106761497, 106761515, 106768542, 106773663, 106774220, 106774221.
P1,P3-Bis(5'-adenosyl) triphosphate <=> ADP. P1,P3-Bis(5'-adenosyl) triphosphate + H2O <=> ADP + AMP (R00187, EC 3.6.1.29). Catalysed by bis(5'-adenosyl)-triphosphatase: 106775079, 106775431.
L-Asparagine <=> L-Aspartate. L-Asparagine + H2O <=> L-Aspartate + Ammonia (R00485, EC 3.5.1.1). Catalysed by L-asparaginase / beta-aspartyl-peptidase: 106755666, 106761766, 106762975, 106766881.
Formamide <=> Ammonia. Formamide + H2O <=> Formate + Ammonia (R00524, EC 3.5.1.49). Catalysed by formamidase: 106769332.
L-Asparagine <=> L-Aspartate. ATP + L-Aspartate + L-Glutamine + H2O <=> AMP + Diphosphate + L-Asparagine + L-Glutamate (R00578, EC 6.3.5.4). Catalysed by asparagine synthase (glutamine-hydrolysing): 106756016, 106764888, 106775764.
ITP <=> IDP. ITP + H2O <=> IDP + Orthophosphate (R00719, EC 3.6.1.5). Catalysed by apyrase: 106774709, 106777759; apyrase: 106753764, 106753765, 106753922, 106773463.
IDP <=> IMP. IDP + H2O <=> IMP + Orthophosphate (R00961, EC 3.6.1.5). Catalysed by apyrase: 106774709, 106777759; apyrase: 106753764, 106753765, 106753922, 106773463.
ITP <=> IMP. ITP + H2O <=> IMP + Diphosphate (R00720, EC 3.6.1.66). Catalysed by XTP/dITP diphosphohydrolase: 106771124.
ITP <=> IDP. ATP + IDP <=> ADP + ITP (R00722, EC 2.7.4.6). Catalysed by nucleoside-diphosphate kinase: 106769159, 106774099, 111242097.
Ethanol <=> Acetaldehyde. Ethanol + NADP+ <=> Acetaldehyde + NADPH + H+ (R00746, EC 1.1.1.2). Catalysed by alcohol dehydrogenase (NADP+): 106754917, 106767786, 106773536, 106774226, 106774371, 106774374, 106778699.
Ethanol <=> Acetaldehyde. Ethanol + NAD+ <=> Acetaldehyde + NADH + H+ (R00754, EC 1.1.1.1). Catalysed by alcohol dehydrogenase: 106758458, 106770750, 106773627; S-(hydroxymethyl)glutathione dehydrogenase / alcohol dehydrogenase: 106757861, 106764807, 106771196, 106775031, 106779449; alcohol dehydrogenase class-P: 106758458, 106770750, 106773627, 106764892, 106765124, 106778879, 106780687.
2-(alpha-Hydroxyethyl)thiamine diphosphate <=> Acetaldehyde. Acetaldehyde + Thiamin diphosphate <=> 2-(alpha-Hydroxyethyl)thiamine diphosphate (R00755, EC 4.1.1.1). Catalysed by pyruvate decarboxylase: 106753391, 106773761, 106774550, 106774984.
Sucrose 6'-phosphate <=> UDP-glucose. UDP-glucose + D-Fructose 6-phosphate <=> UDP + Sucrose 6'-phosphate (R00766, EC 2.4.1.14). Catalysed by sucrose-phosphate synthase: 106762335, 106768365, 106779669.
D-Sorbitol <=> D-Fructose. D-Sorbitol + NAD+ <=> D-Fructose + NADH + H+ (R00875, EC 1.1.1.14). Catalysed by L-iditol 2-dehydrogenase: 106771505.
Dolichyl phosphate D-mannose <=> GDP-mannose + Dolichyl phosphate. GDP-mannose + Dolichyl phosphate <=> GDP + Dolichyl phosphate D-mannose (R01009, EC 2.4.1.83). Catalysed by dolichol-phosphate mannosyltransferase: 106766875; dolichol phosphate-mannose biosynthesis regulatory protein: 106767186; dolichol-phosphate mannosyltransferase subunit 3: 106776520, 106777727.
D-Ribose <=> D-Ribose 5-phosphate. ATP + D-Ribose <=> ADP + D-Ribose 5-phosphate (R01051, EC 2.7.1.15). Catalysed by ribokinase: 106762504, 106773170.
ADP-ribose <=> D-Ribose 5-phosphate. ADP-ribose + H2O <=> AMP + D-Ribose 5-phosphate (R01054, EC 3.6.1.13, 3.6.1.53). Catalysed by manganese-dependent ADP-ribose/CDP-alcohol diphosphatase: 106753290, 106761055, 106761199, 106761426; ADP-ribose/FAD diphosphatase: 106757709, 106771021.
L-Asparagine <=> 3-Cyano-L-alanine. L-Asparagine <=> 3-Cyano-L-alanine + H2O (R01267, EC 3.5.5.4, 4.2.1.65). Catalysed by beta-cyano-L-alanine hydratase/nitrilase: 106775914.
Nicotinamide-beta-riboside <=> Nicotinamide. Nicotinamide-beta-riboside + H2O <=> Nicotinamide + D-Ribose (R01273, EC 3.2.2.3). Catalysed by uridine nucleosidase: 106753561, 106756744.
2-Oxosuccinamate <=> Oxaloacetate. 2-Oxosuccinamate + H2O <=> Oxaloacetate + Ammonia (R00348, EC 3.5.1.3). Catalysed by omega-amidase: 106762673.
Acyl-[acyl-carrier protein] <=> trans-2,3-Dehydroacyl-[acyl-carrier protein]. Acyl-[acyl-carrier protein] + NADP+ <=> trans-2,3-Dehydroacyl-[acyl-carrier protein] + NADPH + H+ (R01404, EC 1.3.1.10, 1.3.1.-). Catalysed by enoyl-[acyl-carrier protein] reductase I: 106755827, 106758594, 106762957; mitochondrial enoyl-[acyl-carrier protein] reductase / trans-2-enoyl-CoA reductase: 106758776.
1,4-beta-D-Xylan <=> D-Xylose. D-Xylose + 1,4-beta-D-Xylan <=> 1,4-beta-D-Xylan + H2O (R01433, EC 3.2.1.37). Catalysed by xylan 1,4-beta-xylosidase: 106774299, 106775997.
D-Xylose <=> D-Xylulose (R01432, EC 5.3.1.5). Catalysed by xylose isomerase: 106765461.
alpha-D-Xylose 1-phosphate <=> UDP-D-xylose. UTP + alpha-D-Xylose 1-phosphate <=> Diphosphate + UDP-D-xylose (R01471, EC 2.7.7.64). Catalysed by UDP-sugar pyrophosphorylase: 106762599.
Deoxycytidine <=> dCMP. dCMP + H2O <=> Deoxycytidine + Orthophosphate (R01664, EC 3.1.3.5, 3.1.3.89). Catalysed by 5'/3'-nucleotidase: 106760927, 106761357, 106773028, 106776931; 5'-deoxynucleotidase: 106768618, 106778692.
Butanoic acid <=> Butanoyl-CoA. ATP + Butanoic acid + CoA <=> AMP + Diphosphate + Butanoyl-CoA (R01176, EC 6.2.1.2). Catalysed by acetate/butyrate---CoA ligase: 106769132, 106775629.
Pyridoxal <=> Pyridoxine. Pyridoxine + NADP+ <=> Pyridoxal + NADPH + H+ (R01708, EC 1.1.1.65). Catalysed by pyridoxine 4-dehydrogenase: 106775783.
Pyridoxal <=> Pyridoxamine. Pyridoxamine + H2O + Oxygen <=> Pyridoxal + Ammonia + Hydrogen peroxide (R01710, EC 1.4.3.5). Catalysed by pyridoxamine 5'-phosphate oxidase: 106780371.
Pyridoxal <=> Pyridoxine. Pyridoxine + Oxygen <=> Pyridoxal + Hydrogen peroxide (R01711, EC 1.4.3.5). Catalysed by pyridoxamine 5'-phosphate oxidase: 106780371.
(R)-S-Lactoylglutathione <=> (R)-Lactate. (R)-S-Lactoylglutathione + H2O <=> Glutathione + (R)-Lactate (R01736, EC 3.1.2.6). Catalysed by hydroxyacylglutathione hydrolase: 106760295, 106763907, 106777035, 106778444.
ADP-ribose <=> alpha-D-Ribose 1-phosphate. ADP-ribose + H2O <=> alpha-D-Ribose 1-phosphate + AMP (R01885, EC 3.6.1.21). Catalysed by ADP-sugar diphosphatase: 106765661.
D-Glucosamine <=> D-Glucosamine 6-phosphate. ATP + D-Glucosamine <=> ADP + D-Glucosamine 6-phosphate (R01961, EC 2.7.1.1). Catalysed by hexokinase: 106755003, 106766278, 106768708, 106773066, 106775279, 106776918.
Imidazole-4-acetaldehyde <=> Imidazole-4-acetate. Imidazole-4-acetaldehyde + NAD+ + H2O <=> Imidazole-4-acetate + NADH + H+ (R04065, EC 1.2.1.3). Catalysed by aldehyde dehydrogenase (NAD+): 106758153, 106765066, 106765921, 106769274, 106769426, 106769529, 106771087, 106777172, 106779020, 106779917; aldehyde dehydrogenase family 7 member A1: 106762243.
5alpha-Pregnane-3,20-dione <=> Progesterone. 5alpha-Pregnane-3,20-dione + NADP+ <=> Progesterone + NADPH + H+ (R02208, EC 1.3.1.22). Catalysed by 3-oxo-5-alpha-steroid 4-dehydrogenase 3 / polyprenol reductase: 106780535.
Arachidonate <=> Phosphatidylcholine. Phosphatidylcholine + H2O <=> 1-Acyl-sn-glycero-3-phosphocholine + Arachidonate (R01317, EC 3.1.1.4). Catalysed by secretory phospholipase A2: 106764316; TAG lipase / steryl ester hydrolase / phospholipase A2 / LPA acyltransferase: 106752571, 106772743.
Nicotinamide-beta-riboside <=> Nicotinamide D-ribonucleotide. Nicotinamide D-ribonucleotide + H2O <=> Nicotinamide-beta-riboside + Orthophosphate (R02323, EC 3.1.3.5, 3.1.3.-). Catalysed by 5'/3'-nucleotidase: 106760927, 106761357, 106773028, 106776931; pyrimidine and pyridine-specific 5'-nucleotidase: 106754829, 106757689.
Nicotinamide D-ribonucleotide <=> NAD+. NAD+ + H2O <=> AMP + Nicotinamide D-ribonucleotide (R00103, EC 3.6.1.22, 3.6.1.9). Catalysed by ectonucleotide pyrophosphatase/phosphodiesterase family member 1/3: 106765779, 106770641; NAD+ diphosphatase: 106757686, 106769400.
Nicotinamide D-ribonucleotide <=> NAD+. ATP + Nicotinamide D-ribonucleotide <=> Diphosphate + NAD+ (R00137, EC 2.7.7.1, 2.7.7.18). Catalysed by nicotinamide mononucleotide adenylyltransferase: 106765364.
Deoxycytidine <=> Deoxyuridine. Deoxycytidine + H2O <=> Deoxyuridine + Ammonia (R02485, EC 3.5.4.5). Catalysed by cytidine deaminase: 106763600, 106767723.
Deoxyuridine <=> dUMP. ATP + Deoxyuridine <=> ADP + dUMP (R02099, EC 2.7.1.21). Catalysed by thymidine kinase: 106775111, 106779963.
Deoxyuridine <=> dUMP. dUMP + H2O <=> Deoxyuridine + Orthophosphate (R02102, EC 3.1.3.5, 3.1.3.89). Catalysed by 5'/3'-nucleotidase: 106760927, 106761357, 106773028, 106776931; 5'-deoxynucleotidase: 106768618, 106778692.
Cinnamaldehyde <=> Cinnamoyl-CoA. Cinnamaldehyde + CoA + NADP+ <=> Cinnamoyl-CoA + NADPH + H+ (R02506, EC 1.2.1.44). Catalysed by cinnamoyl-CoA reductase: 106756054, 106756173, 106760870, 106760874, 106760875, 106760876, 106762574, 106762593, 106773575.
Cinnamoyl-CoA <=> trans-Cinnamate. ATP + trans-Cinnamate + CoA <=> AMP + Diphosphate + Cinnamoyl-CoA (R02255, EC 6.2.1.12). Catalysed by 4-coumarate--CoA ligase: 106752772, 106759615, 106761921, 106767325, 106767575, 106767985, 106768751, 106769563, 106776996, 106777374, 106777872, 106778160, 106779613.
(R)-S-Lactoylglutathione <=> Methylglyoxal. (R)-S-Lactoylglutathione <=> Glutathione + Methylglyoxal (R02530, EC 4.4.1.5). Catalysed by lactoylglutathione lyase: 106756444, 106760300, 106762435, 106765794, 106769093, 106769464, 106774404.
Prostaglandin F2alpha <=> Prostaglandin E2. Prostaglandin F2alpha + NADP+ <=> Prostaglandin E2 + NADPH + H+ (R02581, EC 1.1.1.184, 1.1.1.189). Catalysed by carbonyl reductase 1: 106765992, 106768075, 106777158.
Prostaglandin E2 <=> Prostaglandin H2. Prostaglandin H2 <=> Prostaglandin E2 (R02265, EC 5.3.99.3). Catalysed by microsomal prostaglandin-E synthase 2: 106760982, 106766034.
N-Trimethyl-2-aminoethylphosphonate <=> CMP-N-trimethyl-2-aminoethylphosphonate. CTP + N-Trimethyl-2-aminoethylphosphonate <=> Diphosphate + CMP-N-trimethyl-2-aminoethylphosphonate (R02590, EC 2.7.7.15). Catalysed by choline-phosphate cytidylyltransferase: 106762409, 106765285.
beta-D-Fructose 2,6-bisphosphate <=> beta-D-Fructose 6-phosphate. beta-D-Fructose 2,6-bisphosphate + H2O <=> beta-D-Fructose 6-phosphate + Orthophosphate (R02731, EC 3.1.3.46). Catalysed by 6-phosphofructo-2-kinase / fructose-2,6-biphosphatase 3: 106764944, 106776035.
beta-D-Fructose 6-phosphate <=> alpha-D-Glucose 6-phosphate. alpha-D-Glucose 6-phosphate <=> beta-D-Fructose 6-phosphate (R02740, EC 5.3.1.9). Catalysed by glucose-6-phosphate isomerase: 106762473, 106762818, 106765254, 106774378.
2-Deoxy-D-ribose 5-phosphate <=> Deoxyribose. 2-Deoxy-D-ribose 5-phosphate + ADP <=> Deoxyribose + ATP (R02750, EC 2.7.1.15). Catalysed by ribokinase: 106762504, 106773170.
3-Oxoacyl-[acyl-carrier protein] <=> (3R)-3-Hydroxyacyl-[acyl-carrier protein]. (3R)-3-Hydroxyacyl-[acyl-carrier protein] + NADP+ <=> 3-Oxoacyl-[acyl-carrier protein] + NADPH + H+ (R02767, EC 1.1.1.100). Catalysed by 3-oxoacyl-[acyl-carrier protein] reductase: 106753791, 106766716, 106776194.
(3R)-3-Hydroxyacyl-[acyl-carrier protein] <=> trans-2,3-Dehydroacyl-[acyl-carrier protein]. (3R)-3-Hydroxyacyl-[acyl-carrier protein] <=> trans-2,3-Dehydroacyl-[acyl-carrier protein] + H2O (R10208, EC 4.2.1.59). Catalysed by 3-hydroxyacyl-[acyl-carrier-protein] dehydratase: 106775788.
UDPMurNAc(oyl-L-Ala-D-gamma-Glu-L-Lys-D-Ala-D-Ala) <=> MurAc(oyl-L-Ala-D-gamma-Glu-L-Lys-D-Ala-D-Ala)-diphospho-undecaprenol. UDPMurNAc(oyl-L-Ala-D-gamma-Glu-L-Lys-D-Ala-D-Ala) + di-trans,poly-cis-Undecaprenyl phosphate <=> UMP + MurAc(oyl-L-Ala-D-gamma-Glu-L-Lys-D-Ala-D-Ala)-diphospho-undecaprenol (R05629, EC 2.7.8.13). Catalysed by phospho-N-acetylmuramoyl-pentapeptide-transferase: 106775149.
MurAc(oyl-L-Ala-D-gamma-Glu-L-Lys-D-Ala-D-Ala)-diphospho-undecaprenol <=> Undecaprenyl-diphospho-N-acetylmuramoyl-(N-acetylglucosamine)-L-alanyl-gamma-D-glutamyl-L-lysyl-D-alanyl-D-alanine. MurAc(oyl-L-Ala-D-gamma-Glu-L-Lys-D-Ala-D-Ala)-diphospho-undecaprenol + UDP-N-acetyl-alpha-D-glucosamine <=> Undecaprenyl-diphospho-N-acetylmuramoyl-(N-acetylglucosamine)-L-alanyl-gamma-D-glutamyl-L-lysyl-D-alanyl-D-alanine + UDP (R05662, EC 2.4.1.227). Catalysed by UDP-N-acetylglucosamine--N-acetylmuramyl-(pentapeptide) pyrophosphoryl-undecaprenol N-acetylglucosamine transferase: 106766845.
XTP <=> Xanthosine 5'-phosphate. XTP + H2O <=> Xanthosine 5'-phosphate + Diphosphate (R02720, EC 3.6.1.66). Catalysed by XTP/dITP diphosphohydrolase: 106771124.
Tropine <=> Tropinone. Tropine + NADP+ <=> Tropinone + NADPH + H+ (R02832, EC 1.1.1.206). Catalysed by tropinone reductase I: 106752927, 106753804, 106753839, 106753854, 106753865, 106753876, 106753886, 106755335, 106757263, 106757582, 106757583, 106757821, 106758588, 106758655, 106758661, 106759452, 106759606, 106772813, 106780744, 111240481, 111240494, 111242682.
Pantetheine <=> Pantetheine 4'-phosphate. ATP + Pantetheine <=> ADP + Pantetheine 4'-phosphate (R02971, EC 2.7.1.33). Catalysed by type II pantothenate kinase: 106779865.
Leukotriene B4 <=> Leukotriene A4. Leukotriene A4 + H2O <=> Leukotriene B4 (R03057, EC 3.3.2.6). Catalysed by leukotriene-A4 hydrolase: 106769648, 106769700.
3-Mercaptolactate <=> Mercaptopyruvate. 3-Mercaptolactate + NAD+ <=> Mercaptopyruvate + NADH + H+ (R03104, EC 1.1.1.27). Catalysed by L-lactate dehydrogenase: 106765855, 106776606.
Kaempferol <=> Dihydrokaempferol. Dihydrokaempferol + 2-Oxoglutarate + Oxygen <=> Kaempferol + Succinate + CO2 + H2O (R03126, EC 1.14.20.6). Catalysed by flavonol synthase: 106763888, 106769199.
4-Trimethylammoniobutanal <=> 4-Trimethylammoniobutanoate. 4-Trimethylammoniobutanal + NAD+ + H2O <=> 4-Trimethylammoniobutanoate + NADH + H+ (R03283, EC 1.2.1.3). Catalysed by aldehyde dehydrogenase (NAD+): 106758153, 106765066, 106765921, 106769274, 106769426, 106769529, 106771087, 106777172, 106779020, 106779917; aldehyde dehydrogenase family 7 member A1: 106762243.
1D-myo-Inositol 3,4,5,6-tetrakisphosphate <=> 1D-myo-Inositol 1,3,4,5,6-pentakisphosphate. ATP + 1D-myo-Inositol 3,4,5,6-tetrakisphosphate <=> ADP + 1D-myo-Inositol 1,3,4,5,6-pentakisphosphate (R03479, EC 2.7.1.134). Catalysed by inositol-1,3,4-trisphosphate 5/6-kinase / inositol-tetrakisphosphate 1-kinase: 106753331, 106762117, 106770808, 106777318, 106780148.
2-Hydroxyglutarate <=> 2-Oxoglutarate. 2-Hydroxyglutarate + FAD <=> 2-Oxoglutarate + FADH2 (R03534, EC 1.1.99.2). Catalysed by 2-hydroxyglutarate dehydrogenase: 106772172.
3'-AMP <=> Adenosine. 3'-AMP + H2O <=> Adenosine + Orthophosphate (R01562, EC 3.1.3.6). Catalysed by 5'/3'-nucleotidase: 106760927, 106761357, 106773028, 106776931.
3'-UMP <=> Uridine. 3'-UMP + H2O <=> Uridine + Orthophosphate (R01877, EC 3.1.3.6). Catalysed by 5'/3'-nucleotidase: 106760927, 106761357, 106773028, 106776931.
Cyanate <=> Carbamate. Cyanate + H+ + HCO3- <=> CO2 + Carbamate (R03546, EC 4.2.1.104). Catalysed by cyanate lyase: 106770952.
Carbamate <=> Carbamoyl phosphate. ATP + Carbamate <=> ADP + Carbamoyl phosphate (R01395, EC 6.3.5.5). Catalysed by carbamoyl-phosphate synthase large subunit: 106759224; carbamoyl-phosphate synthase small subunit: 106769402, 106779705.
L-Selenocysteine <=> L-Alanine + Hydrogen selenide. L-Selenocysteine + Reduced acceptor <=> Hydrogen selenide + L-Alanine + Acceptor (R03599, EC 4.4.1.16). Catalysed by cysteine desulfurase / selenocysteine lyase: 106776021.
(9Z,11E)-(13S)-13-Hydroperoxyoctadeca-9,11-dienoic acid <=> Linoleate. Linoleate + Oxygen <=> (9Z,11E)-(13S)-13-Hydroperoxyoctadeca-9,11-dienoic acid (R03626, EC 1.13.11.12). Catalysed by lipoxygenase: 106756179, 106760016, 106766401, 106768893, 106773843, 106774108, 106774705, 106776123.
Linoleate <=> Phosphatidylcholine. Phosphatidylcholine + H2O <=> 1-Acyl-sn-glycero-3-phosphocholine + Linoleate (R07064, EC 3.1.1.4). Catalysed by secretory phospholipase A2: 106764316; TAG lipase / steryl ester hydrolase / phospholipase A2 / LPA acyltransferase: 106752571, 106772743.
Glutaminyl-tRNA <=> L-Glutamine. ATP + L-Glutamine + tRNA(Gln) <=> AMP + Diphosphate + Glutaminyl-tRNA (R03652, EC 6.1.1.18). Catalysed by glutaminyl-tRNA synthetase: 106772284.

This pathway is Metabolic pathways - Vigna radiata (mung bean).
KEGG pathway vra01100
